BT (cumbof/muODE): TYR-DEG-4HPAC
Organism: an organism or community that the file does not name
18 reactions and 1 gene.

reaction | equation | compartment | EC | gene rule | PMID
rxn01564_c0: Tryptamine:oxygen oxidoreductase(deaminating)(flavin-containing) | H2O + O2 + Tryptamine -> H2O2 + NH3 + Indoleacetaldehyde | cytosol | 1.4.3.4 | CP092641_1_3246 | -
rxn01715_c0: Tyramine:oxygen oxidoreductase(deaminating)(flavin-containing) | H2O + O2 + Tyramine -> H2O2 + NH3 + 4-Hydroxyphenylacetaldehyde | cytosol | 1.4.3.4 | CP092641_1_3246 | -
rxn01833_c0: Aminoacetone:oxygen oxidoreductase(deaminating)(flavin-containing) | H2O + O2 + Aminoacetone -> H2O2 + NH3 + 2-Oxopropanal | cytosol | 1.4.3.4 | CP092641_1_3246 | -
rxn01836_c0: 4-[(1R)-2-Amino-1-hydroxyethyl]-1,2-benzenediol:oxygen oxidoreductase(deaminating)(flavin-containing) | H2O + O2 + Arterenol -> H2O2 + NH3 + 3,4-Dihydroxymandelaldehyde | cytosol | 1.4.3.4 | CP092641_1_3246 | -
rxn01903_c0: Phenethylamine:oxygen oxidoreductase (deaminating) | H2O + O2 + Phenethylamine -> H2O2 + NH3 + alpha-Tolualdehyde | cytosol | 1.4.3.4 | CP092641_1_3246 | -
rxn02081_c0: 5-Hydroxytryptamine:oxygen oxidoreductase(deaminating)(flavin-containing) | H2O + O2 + Serotonin -> H2O2 + NH3 + 5-Hydroxyindoleacetaldehyde | cytosol | 1.4.3.4 | CP092641_1_3246 | -
rxn02087_c0: 4-[(1R)-1-Hydroxy-2-(methylamino)ethyl]-1,2-benzenediol:oxygen oxidoreductase(deaminating)(flavin-containing) | H2O + O2 + L-Adrenaline -> H2O2 + 3,4-Dihydroxymandelaldehyde + Methanamine | cytosol | 1.4.3.4 | CP092641_1_3246 | -
rxn02826_c0: N-Acetylputrescine:oxygen oxidoreductase(deaminating)(flavin-containing) | H2O + O2 + N-Acetylputrescine -> H2O2 + NH3 + N4-Acetylaminobutanal | cytosol | 1.4.3.4 | CP092641_1_3246 | -
rxn02993_c0: 4-(2-Aminoethyl)-1,2-benzenediol:oxygen oxidoreductase(deaminating)(flavin-containing) | H2O + O2 + Dopamine -> H2O2 + NH3 + Protocatechuatealdehyde | cytosol | 1.4.3.4 | CP092641_1_3246 | -
rxn03195_c0: N-Methylhistamine:oxygen oxidoreductase (deaminating) (copper-containing) | H2O + O2 + 3-Methylhistamine -> H2O2 + NH3 + Methylimidazoleacetaldehyde | cytosol | 1.4.3.4 | CP092641_1_3246 | -
rxn03342_c0: 3-Methoxytyramine:oxygen oxidoreductase (deaminating) (copper-containing) | H2O + O2 + 3-Methoxytyramine -> H2O2 + NH3 + 3-Methoxy-4-hydroxyphenylacetaldehyde | cytosol | 1.4.3.4 | CP092641_1_3246 | -
rxn03345_c0: L-Normetanephrine:oxygen oxidoreductase (deaminating) (copper-containing) | H2O + O2 + L-Normetanephrine -> H2O2 + NH3 + 3-Methoxy-4-hydroxyphenylglycolaldehyde | cytosol | 1.4.3.4 | CP092641_1_3246 | -
rxn03346_c0: L-Metanephrine:oxygen oxidoreductase (deaminating) (flavin-containing) | H2O + O2 + L-Metanephrine -> H2O2 + Methanamine + 3-Methoxy-4-hydroxyphenylglycolaldehyde | cytosol | 1.4.3.4 | CP092641_1_3246 | -
rxn03358_c0: 3-Hydroxykynurenamine:oxygen oxidoreductase(deaminating)(flavin-containing) | O2 + 3-Hydroxykynurenamine -> H2O2 + NH3 + Quinoline-4,8-diol | cytosol | 1.4.3.4 | CP092641_1_3246 | -
rxn03359_c0: 5-Hydroxykynurenamine:oxygen oxidoreductase(deaminating)(flavin-containing) | O2 + 5-Hydroxykynurenamine -> H2O2 + NH3 + Quinoline-4,6-diol | cytosol | 1.4.3.4 | CP092641_1_3246 | -
rxn11875_c0: didemethylcitalopram:oxygen oxidoreductase(deaminating)(flavin-containing) | H2O + O2 + Didemethylcitalopram -> H2O2 + NH3 + Citalopram aldehyde | cytosol | 1.4.3.4 | CP092641_1_3246 | -
rxn12038_c0: Citalopram:oxygen oxidoreductase(deaminating)(flavin-containing) | H2O + O2 + Citalopram -> H2O2 + Citalopram aldehyde + (CH3)2NH | cytosol | 1.4.3.4 | CP092641_1_3246 | -
rxn12039_c0: Demethylcitalopram:oxygen oxidoreductase(deaminating)(flavin-containing) | H2O + O2 + Demethylcitalopram -> H2O2 + Methanamine + Citalopram aldehyde | cytosol | 1.4.3.4 | CP092641_1_3246 | -